One subsystem of iCN718 strain model 470.1763, a genome-scale metabolic model of Acinetobacter baumannii strain 470.1763: 9 reactions and 10 genes.

1. Isocitrate lyase, EC 4.1.3.1
   Isocitrate ⇌ Glyoxylate + Succinate  (cytosol)
   Genes: ABAYE2783

2. Malate synthase, EC 2.3.3.9
   Acetyl-CoA + Glyoxylate + H2O → CoA + H+ + L-Malate  (cytosol)
   Genes: ABAYE2053

3. Formate dehydrogenase, EC 1.2.1.2
   Formate + NAD+ → CO2 + NADH  (cytosol)
   Genes: ABAYE0850

4. Glycolaldehyde dehydrogenase, EC 1.2.1.21
   Glycolaldehyde + H2O + NAD+ → Glycolate C2H3O3 + 2 H+ + NADH  (cytosol)

5. Phosphoglycolate phosphatase, EC 3.1.3.18
   2-Phosphoglycolate + H2O → Glycolate C2H3O3 + Phosphate  (cytosol)
   Genes: ABAYE0081 or ABAYE2988 or ABAYE3373 or ABAYE3498 or ABAYE3835

6. Tartronate semialdehyde reductase, EC 1.1.1, 1.1.1.60
   2-Hydroxy-3-oxopropanoate + H+ + NADH ⇌ (R)-Glycerate + NAD+  (cytosol)
   Genes: ABAYE1786

7. Tartronate semialdehyde reductase (NADP)
   2-Hydroxy-3-oxopropanoate + H+ + NADPH ⇌ (R)-Glycerate + NADP+  (cytosol)
   Genes: ABAYE1786

8. Tartrate dehydrogenase, EC 1.1.1.93
   NAD+ + L-tartrate ⇌ H+ + NADH + Oxaloglycolate C4H2O6  (cytosol)
   Genes: ABAYE2964

9. Tartrate dehydrogenase, EC 1.1.1.93
   NAD+ + Meso Tartaric acid C4H4O6 ⇌ H+ + NADH + Oxaloglycolate C4H2O6  (cytosol)
   Genes: ABAYE2964

Subsystem: Glyoxylate and dicarboxylate metabolism